One subsystem of KBase model GCF_000015505.1, a genome-scale metabolic model of Polaromonas naphthalenivorans CJ2: 13 reactions and 15 genes.
The model file names no subsystems; reactions are grouped by the subsystem or pathway that their identifiers have in BiGG, VMH, KEGG or MetaCyc, so a group may be only a fragment of its pathway.

1. Nicotinamide ribonucleotide phosphohydrolase, EC 3.1.3.5
   H2O + Nicotinamide ribonucleotide -> Phosphate + N-Ribosylnicotinamide  (cytosol)
   Genes: PNAP_RS03165

2. Nicotinamide amidohydrolase, EC 3.5.1.19, 3.5.1.4
   H2O + Nicotinamide -> NH3 + Niacin  (cytosol)
   Genes: PNAP_RS18600

3. Nicotinate D-ribonucleotide:diphosphate phosphoribosyltransferase, EC 2.4.2.11
   PPi + Nicotinate ribonucleotide <-> PRPP + Niacin  (cytosol)
   Genes: PNAP_RS08090 and PNAP_RS18595

4. Nicotinate-nucleotide:pyrophosphate phosphoribosyltransferase (carboxylating), EC 2.4.2.19
   H+ + PRPP + Quinolinate -> CO2 + PPi + Nicotinate ribonucleotide  (cytosol)
   Genes: PNAP_RS04670 and PNAP_RS23755

5. Nicotinate D-ribonucleotide phosphohydrolase, EC 3.1.3.5
   H2O + Nicotinate ribonucleotide -> Phosphate + Nicotinate D-ribonucleoside  (cytosol)
   Genes: PNAP_RS03165

6. ATP:nicotinamide-nucleotide adenylyltransferase, EC 2.7.7.1, 2.7.7.18
   ATP + Nicotinate ribonucleotide -> PPi + Deamido-NAD  (cytosol)

7. Deamido-NAD+:L-glutamine amido-ligase (AMP-forming), EC 6.3.5.1
   H2O + ATP + L-Glutamine + Deamido-NAD -> NAD + PPi + AMP + L-Glutamate + 2 H+  (cytosol)
   Genes: PNAP_RS08540 and PNAP_RS18590

8. deamido-NAD+:ammonia ligase (AMP-forming), EC 6.3.1.5, 6.3.5.1
   ATP + NH3 + Deamido-NAD -> NAD + PPi + AMP + 2 H+  (cytosol)
   Genes: PNAP_RS08540 and PNAP_RS18590

9. ATP:nicotinamide-nucleotide adenylyltransferase, EC 2.7.7.1, 2.7.7.18
   ATP + Nicotinamide ribonucleotide <-> NAD + PPi  (cytosol)
   Genes: PNAP_RS18585

10. NADPH:NAD+ oxidoreductase (B-specific), EC 1.6.1.1, 1.6.1.2, 1.6.1.3
   NAD + NADPH <-> NADH + NADP  (cytosol)
   Genes: (PNAP_RS18985 and PNAP_RS18990) or PNAP_RS18980

11. ATP:NAD+ 2'-phosphotransferase, EC 2.7.1.23
   ATP + NAD <-> NADP + ADP + H+  (cytosol)
   Genes: PNAP_RS04520

12. L-aspartate:oxygen oxidoreductase, EC 1.4.3.16
   O2 + L-Aspartate -> H2O2 + H+ + Iminoaspartate  (cytosol)
   Genes: PNAP_RS04770

13. glycerone phosphate:iminosuccinate alkyltransferase (cyclizing), EC 2.5.1.72
   Glycerone-phosphate + Iminoaspartate -> 2 H2O + Phosphate + Quinolinate  (cytosol)
   Genes: PNAP_RS04675

Genes: PNAP_RS04675, PNAP_RS03165, PNAP_RS08540, PNAP_RS18590, PNAP_RS04670, PNAP_RS23755, PNAP_RS18600, PNAP_RS18585, PNAP_RS18985, PNAP_RS18990, PNAP_RS18980, PNAP_RS08090, PNAP_RS18595, PNAP_RS04520, PNAP_RS04770

Subsystem: Nicotinate and nicotinamide metabolism